One subsystem of 77095.0 (lanl/friendlyNets), a genome-scale metabolic model of Segatella bryantii: 6 reactions and 5 genes.
The model file names no subsystems; reactions are grouped by the subsystem or pathway that their identifiers have in BiGG, VMH, KEGG or MetaCyc, so a group may be only a fragment of its pathway.

1. UDP-N-acetylmuramoyl-L-alanyl-D-glutamyl-L-lysine:alanyl-D-alanine, EC 6.3.2.10
   UDP-N-acetylmuramoyl-L-alanyl-gamma-D-glutamyl-L-lysine + ATP + Ala-Ala -> ADP + Phosphate + H+ + UDPMurAc(oyl-L-Ala-D-gamma-Glu-L-Lys-D-Ala-D-Ala)  (cytosol)
   Genes: UKK75981.1 or UKK76146.1

2. UDPMurAc(oyl-L-Ala-D-gamma-Glu-L-Lys-D-Ala-D-Ala):undecaprenyl-phosphate phospho-N-acetylmuramoyl-pentapeptide-transferase, EC 2.7.8.13
   Undecaprenylphosphate + UDPMurAc(oyl-L-Ala-D-gamma-Glu-L-Lys-D-Ala-D-Ala) <-> MurAc(oyl-L-Ala-D-gamma-Glu-L-Lys-D-Ala-D-Ala)-diphospho- undecaprenol + UMP  (cytosol)
   Genes: UKK76167.1

3. UDP-N-acetylmuramoyl-L-alanyl-gamma-D-glutamyl-meso-2,6-diaminopimeloyl-D-alanyl-D-alanine:undecaprenyl-phosphate phospho-N-acetylmuramoyl-pentapeptide-transferase, EC 2.7.8.13
   UDP-N-acetylmuramoyl-L-alanyl-D-glutamyl-6-carboxy-L-lysyl-D-alanyl- D-alanine + Undecaprenylphosphate <-> UMP + Undecaprenyl-diphospho-N-acetylmuramoyl-L-alanyl-D-glutamyl-meso-2-6-diaminopimeloyl-D-alanyl-D-alanine  (cytosol)
   Genes: UKK76167.1

4. UDP-N-acetyl-D-glucosamine:undecaprenyl-diphospho-N-acetylmuramoyl-L-alanyl-gamma-D-glutamyl-meso-2,6-diaminopimeloyl-D-alanyl-D-alanine 4-beta-N-acetylglucosaminlytransferase, EC 2.4.1.227
   UDP-N-acetylglucosamine + Undecaprenyl-diphospho-N-acetylmuramoyl-L-alanyl-D-glutamyl-meso-2-6-diaminopimeloyl-D-alanyl-D-alanine <-> UDP + Undecaprenyl-diphospho-N-acetylmuramoyl--N-acetylglucosamine-L-ala-D-glu-meso-2-6-diaminopimeloyl-D-ala-D-ala  (cytosol)
   Genes: UKK76170.1

5. UDP-N-acetyl-D-glucosamine:N-acetyl-alpha-D-muramyl(oyl-L-Ala-gamma-D-Glu-L-Lys-D-Ala-D-Ala)-diphosphoundecaprenol 4-beta-N-acetylglucosaminlytransferase, EC 2.4.1.227
   UDP-N-acetylglucosamine + MurAc(oyl-L-Ala-D-gamma-Glu-L-Lys-D-Ala-D-Ala)-diphospho- undecaprenol <-> Undecaprenyl-diphospho-N-acetylmuramoyl-(N-acetylglucosamine)-L-alanyl-gamma-D-glutamyl-L-lysyl-D-alanyl-D-alanine + UDP  (cytosol)
   Genes: UKK76170.1

6. Undecaprenyl-diphosphate phosphohydrolase, EC 3.6.1.27
   H2O + Bactoprenyl diphosphate -> Phosphate + 2 H+ + Undecaprenylphosphate  (cytosol)
   Genes: UKK75990.1

Subsystem: Peptidoglycan biosynthesis